One subsystem of lane122s000525_bin.1.p (franciscozorrilla/soil_auxo), a genome-scale metabolic model of an organism or community that the file does not name: 4 reactions and 2 genes.
The model file names no subsystems; reactions are grouped by the subsystem or pathway that their identifiers have in BiGG, VMH, KEGG or MetaCyc, so a group may be only a fragment of its pathway.

- AMP + Inorganic triphosphate <=> ADP + Diphosphate in the cytosol. Adenylate kinase (Inorganic triphosphate) (EC 2.7.4.3), encoded by NODE_1_length_1426817_cov_212_160511_1076.
- 5-Methylcytosine + H2O + H+ => Ammonium + Thymine in the cytosol. 5-Methylcytosine aminohydrolase (EC 3.5.4.1), encoded by NODE_1_length_1426817_cov_212_160511_147.
- DTTP + NAD+ <=> DTDP + NADP+ + H+ in the cytosol. NAD kinase dTTP, no gene assigned.
- Deoxyadenosine + Phosphate <=> 2-Deoxy-D-ribose 1-phosphate + Adenine in the cytosol. Purine-nucleoside phosphorylase (Deoxyadenosine), no gene assigned.

Genes: NODE_1_length_1426817_cov_212_160511_1076, NODE_1_length_1426817_cov_212_160511_147

Subsystem: Nucleotide Metabolism